Yersinia_pestis_CO92_SEED_model (yw595/SEED): Tryptophan synthesis
Organism: Yersinia pestis CO92
9 reactions and 8 genes.

reaction | equation | compartment | EC | gene rule | PMID
rxn00727: Chorismate pyruvate-lyase (amino-accepting) | L-Glutamine + Chorismate -> Pyruvate + L-Glutamate + H+ + Anthranilate | cytosol | 4.1.3.27 | (peg.2049) or (peg.2264 and peg.2265) | -
rxn00791: N-(5-Phospho-D-ribosyl)anthranilate:pyrophosphate | Anthranilate + PRPP -> PPi + N-5-phosphoribosyl-anthranilate | cytosol | 2.4.2.18 | peg.2263 | -
rxn02508: N-(5-Phospho-beta-D-ribosyl)anthranilate ketol-isomerase | N-5-phosphoribosyl-anthranilate <-> 1-(2-carboxyphenylamino)-1-deoxyribulose 5-phosphate | cytosol | 5.3.1.24 | peg.2262 | -
rxn02507: 1-(2-Carboxyphenylamino)-1-deoxy-D-ribulose-5-phosphate | H+ + 1-(2-carboxyphenylamino)-1-deoxyribulose 5-phosphate -> H2O + CO2 + Indoleglycerol phosphate | cytosol | 4.1.1.48 | peg.2262 | -
rxn01682: (1S,2R)-1-C-(indol-3-yl)glycerol 3-phosphate | Indoleglycerol phosphate <-> Glyceraldehyde3-phosphate + indol | cytosol | 4.2.1.20 | peg.2260 and peg.2261 | -
rxn01964: L-Serine hydro-lyase (adding indoleglycerol-phosphate) | L-Serine + Indoleglycerol phosphate <-> H2O + L-Tryptophan + Glyceraldehyde3-phosphate | cytosol | 4.2.1.20 | peg.2260 and peg.2261 | -
rxn00474: L-Serine hydro-lyase (adding indoleglycerol-phosphate) | L-Serine + indol <-> H2O + L-Tryptophan | cytosol | 4.2.1.122, 4.2.1.20 | peg.2260 and peg.2261 | -
rxn03175: N-(5'-Phospho-D-ribosylformimino)-5-amino-1- | phosphoribosylformiminoaicar-phosphate <-> phosphoribulosylformimino-AICAR-phosphate | cytosol | 5.3.1.16 | peg.1646 | -
rxn00726: Chorismate pyruvate-lyase (amino-accepting) | NH3 + Chorismate -> H2O + Pyruvate + H+ + Anthranilate | cytosol | 4.1.3.27 | (peg.2049) or (peg.2264 and peg.2265) | -

Genes: peg.2049, peg.2264, peg.2265, peg.1646, peg.2260, peg.2261, peg.2262, peg.2263